82541.19 (emmamglass/ProbioticsAndWomensHealth): Biotin metabolism
Organism: Cupriavidus gilardii
7 reactions and 11 genes.
The model file names no subsystems; reactions are grouped by the subsystem or pathway that their identifiers have in BiGG, VMH, KEGG or MetaCyc, so a group may be only a fragment of its pathway.
The model names genes by KEGG entries, such as cgd:CR3_0047. These are probably homologs, not this organism's own genes.

1. Biotin:CoA ligase (AMP-forming), EC 6.2.1.11, 6.3.4.10, 6.3.4.11
   BIOT + ATP → Biotinyl-5-AMP + PPi  (cytosol)
   Genes: cgd:CR3_0047

2. Biotinyl-5'-AMP:apo-[carboxylase] ligase (AMP-forming), EC 6.3.4.10, 6.3.4.11, 6.3.4.15
   Apo-[carboxylase] + Biotinyl-5-AMP ⇌ AMP + 2 H+ + Holo-[carboxylase]  (cytosol)
   Genes: cgd:CR3_0047

3. Pimelyl-[Acyl-Carrier Protein] Methyl Ester Hydrolase, EC 3.1.1.85
   O-[S-(6-methoxycarbonylhexanoyl)pantetheine-4'-phosphoryl]-L-serine(1-) residue + H2O ⇌ 7-Hydroxy-7-oxoheptanoyl-[acyl-carrier protein] + Methanol  (cytosol)
   Genes: gsu:GSU2628 or phr:C6569_15060 or tcl:Tchl_2754 or mad:HP15_3294

4. S-Adenosyl-L-Methionine:Malonyl-Coa O-Methyltransferase, EC 2.1.1.197
   S-Adenosyl-L-methionine + Malonyl-CoA ⇌ Malonyl-CoA methyl ester + S-Adenosyl-homocysteine  (cytosol)
   Genes: hag:BB497_00765 or cgd:CR3_0260

5. 6-Carboxyhexanoyl-Coa:L-Alanine C-Carboxyhexanoyltransferase (Decarboxylating), EC 2.3.1.47
   L-Alanine + H+ + Pimeloyl-CoA ⇌ 8-Amino-7-oxononanoate + CoA + CO2  (cytosol)
   Genes: reu:Reut_A0148

6. 7,8-diaminonanoate transaminase, EC 2.6.1.62
   S-Adenosyl-L-methionine + 8-Amino-7-oxononanoate ⇌ S-Adenosyl-4-methylthio-2-oxobutanoate + 7-8-Diaminononanoate  (cytosol)
   Genes: cbw:RR42_m0185

7. 7,8-Diaminononanoate:carbon-dioxide cyclo-ligase, EC 6.3.3.3
   7-8-Diaminononanoate + ATP + CO2 → Dethiobiotin + ADP + Phosphate + 3 H+  (cytosol)
   Genes: sgl:SG1466 or cgd:CR3_0089

Genes: cgd:CR3_0047, gsu:GSU2628, phr:C6569_15060, tcl:Tchl_2754, mad:HP15_3294, sgl:SG1466, cgd:CR3_0089, hag:BB497_00765, cgd:CR3_0260, reu:Reut_A0148, cbw:RR42_m0185